160 (SBRG/bigg_models): Murein Biosynthesis
Organism: an organism or community that the file does not name
15 reactions and 8 genes.

- 2 Undecaprenyl-diphospho-N-acetylmuramoyl-(N-acetylglucosamine)-L-ala-D-glu-meso-2,6-diaminopimeloyl-D-ala-D-ala [cytosol] => two linked disacharide pentapeptide murein units (uncrosslinked, middle of chain) [periplasm] + 2 H+ [cytosol] + 2 Undecaprenyl diphosphate [cytosol]. Murein polymerizing transglycosylase, encoded by (SBO_3383 and SBO_1995) or (SBO_0138 and SBO_1995) or (SBO_1995 and SBO_2543).
- two linked disacharide pentapeptide murein units (uncrosslinked, middle of chain) => two disacharide linked murein units, pentapeptide crosslinked tetrapeptide (A2pm->D-ala) (middle of chain) + D-Alanine in the periplasm. Murein crosslinking transpeptidase 1A:(A2pm->D-ala) (periplasm), encoded by SBO_0072 or SBO_0499 or SBO_0138 or SBO_3383.
- H2O + two disacharide linked murein units, pentapeptide crosslinked tetrapeptide (A2pm->D-ala) (middle of chain) => D-Alanine + two disacharide linked murein units, tetrapeptide corsslinked tetrapeptide (A2pm->D-ala) (middle of chain) in the periplasm. Murein D,D-carboxypeptidase (murein5px4p) (periplasm) (EC 3.4.16.4), encoded by SBO_0496 or SBO_3200.
- H2O + two disacharide linked murein units, pentapeptide crosslinked tetrapeptide (A2pm->D-ala) (middle of chain) => two disacharide linked murein units, tripeptide crosslinked tetrapeptide (A2pm->D-ala) (middle of chain) + D-Alanyl-D-alanine in the periplasm. Murein L,D-carboxypeptidase (murein5px4p) (periplasm) (EC 3.4.17.13), no gene assigned.
- two linked disacharide pentapeptide murein units (uncrosslinked, middle of chain) => two disacharide linked murein units, pentapeptide corsslinked tripeptide (A2pm->A2pm) (middle of chain) + D-Alanyl-D-alanine in the periplasm. Murein crosslinking transpeptidase 1B:(A2pm->A2pm) (periplasm), encoded by SBO_0138 or SBO_3383.
- two disacharide linked murein units, pentapeptide corsslinked tripeptide (A2pm->A2pm) (middle of chain) + H2O => D-Alanyl-D-alanine + two disacharide linked murein units, tripeptide crosslinked tripeptide (A2pm->A2pm) (middle of chain) in the periplasm. Murein L,D-carboxypeptidase (murein5px3p) (periplasm) (EC 3.4.17.13), no gene assigned.
- H2O + two linked disacharide pentapeptide murein units (uncrosslinked, middle of chain) => two linked disacharide pentapeptide and tetrapeptide murein units (uncrosslinked, middle of chain) + D-Alanine in the periplasm. Murein D,D-carboxypeptidase (murein5p5p) (periplasm) (EC 3.4.16.4), encoded by SBO_0496 or SBO_3200.
- H2O + two linked disacharide pentapeptide and tetrapeptide murein units (uncrosslinked, middle of chain) => D-Alanine + two linked disacharide tetrapeptide murein units (uncrosslinked, middle of chain) in the periplasm. Murein D,D-carboxypeptidase (murein5p4p) (periplasm) (EC 3.4.16.4), encoded by SBO_0496 or SBO_3200.
- H2O + two linked disacharide tetrapeptide murein units (uncrosslinked, middle of chain) => D-Alanine + two linked disacharide tetrapeptide and tripeptide murein units (uncrosslinked, middle of chain) in the periplasm. Murein L,D-carboxypeptidase (murein4p4p) (periplasm) (EC 3.4.17.13), no gene assigned.
- H2O + two linked disacharide tetrapeptide and tripeptide murein units (uncrosslinked, middle of chain) => two linked disacharide tripeptide murein units (uncrosslinked, middle of chain) + D-Alanine in the periplasm. Murein L,D-carboxypeptidase (murein4p3p) (periplasm) (EC 3.4.17.13), no gene assigned.
- two linked disacharide pentapeptide murein units (uncrosslinked, middle of chain) + H2O => D-Alanyl-D-alanine + two linked disacharide pentapeptide and tripeptide murein units (uncrosslinked, middle of chain) in the periplasm. Murein L,D-carboxypeptidase (murein5p5p) (periplasm) (EC 3.4.17.13), no gene assigned.
- H2O + two linked disacharide pentapeptide and tripeptide murein units (uncrosslinked, middle of chain) => D-Alanine + two linked disacharide tetrapeptide and tripeptide murein units (uncrosslinked, middle of chain) in the periplasm. Murein D,D-carboxypeptidase (murein5p3p) (periplasm) (EC 3.4.16.4), encoded by SBO_0496 or SBO_3200.
- two linked disacharide pentapeptide murein units (uncrosslinked, middle of chain) [periplasm] + Undecaprenyl-diphospho-N-acetylmuramoyl-(N-acetylglucosamine)-L-ala-D-glu-meso-2,6-diaminopimeloyl-D-ala-D-ala [cytosol] => three linked disacharide pentapeptide murein units (uncrosslinked, middle of chain) [periplasm] + Undecaprenyl diphosphate [cytosol] + H+ [cytosol]. Murein polymerizing transglycosylase 2 (three linked units), encoded by (SBO_3383 and SBO_1995) or (SBO_0138 and SBO_1995) or (SBO_1995 and SBO_2543).
- three linked disacharide pentapeptide murein units (uncrosslinked, middle of chain) => three disacharide linked murein units (pentapeptide crosslinked tetrapeptide (A2pm->D-ala) tetrapeptide corsslinked tetrapeptide (A2pm->D-ala)) (middle of chain) + 2 D-Alanine in the periplasm. Murein crosslinking transpeptidase 1A:(A2pm->D-ala) (periplasm), encoded by SBO_0072 or SBO_0499 or SBO_3383 or SBO_0138.
- H2O + three disacharide linked murein units (pentapeptide crosslinked tetrapeptide (A2pm->D-ala) tetrapeptide corsslinked tetrapeptide (A2pm->D-ala)) (middle of chain) => D-Alanine + three disacharide linked murein units (tetrapeptide crosslinked tetrapeptide (A2pm->D-ala) & tetrapeptide corsslinked tetrapeptide (A2pm->D-ala)) (middle of chain) in the periplasm. Murein D,D-carboxypeptidase (murein5px4px4p) (periplasm) (EC 3.4.16.4), encoded by SBO_0496 or SBO_3200.

Genes: SBO_0072, SBO_0499, SBO_0138, SBO_3383, SBO_0496, SBO_3200, SBO_1995, SBO_2543